Erysipelatoclostridium_2 (cgj-tang/MAMBO_MCMC_run): Exchange and demand reactions
Organism: an organism or community that the file does not name
90 reactions.

Boundary reactions, extracellular_0, both ways: met-L-ala-L; Ala-Leu; Mg; Gly-Cys; L-methionine R-oxide; CELB; Phosphate; Gly-Tyr; Spermidine; Dulcose; Glycerol-3-phosphate; LACT; H+; K+; Cys-Gly; ala-L-glu-L; L-Methionine; XAN; D-Glucose; gly-asp-L; D-Fructose; Salicin; Ala-His; Gly-Leu; Aminoethanol; ala-L-asp-L; chromate; L-Proline; D-Mannitol; Sorbitol; Ala-Gln; L-Valine; Na+; NH3; L-Arabinose; BET; HYXN; Fe2+; Phenylpropanoate; Cl-; BIOT; gly-glu-L; Formate; GLUM; Melibiose; Gly-Gln; L-Isoleucine; gly-asn-L; Cd2+; L-Methionine S-oxide; Hg2+; Ferrichrome; Sulfate; L-alanylglycine; N-Acetyl-D-glucosamine; Gly-Met; Uracil; Cu2+; Pb; Co2+; TRHL; D-Mannose; Sucrose; Maltose; Gly-Phe; Urea; Putrescine; ala-L-Thr-L; D-Methionine; gly-pro-L; Ursin; Riboflavin; L-Leucine; fe3; H2O; CO2; O2; Menaquinone 7; Thiamin; ocdca; Zn2+; Heme; PAN; Folate; Mn2+; Ca2+; CoA.
Boundary reactions, cytosol_0, both ways: 4-5-dihydroxy-2-3-pentanedione; glycogen(n-1); Biomass.